NL_bin_34_pep (JianfengLiu1/Biohydrogen_GEMs_iMeta), a genome-scale metabolic model of an organism or community that the file does not name: subsystems with one or two reactions
The model file names no subsystems; reactions are grouped by the subsystem or pathway that their identifiers have in BiGG, VMH, KEGG or MetaCyc, so a group may be only a fragment of its pathway.

Pantothenate and CoA biosynthesis
- 2-Dehydropantoate <-> 3-Methyl-2-oxobutanoate + Formaldehyde in the cytosol. 2-dehydropantoate formaldehyde-lyase (3-methyl-2-oxobutanoate-forming) (EC 2.1.2.11, 4.1.2.12), encoded by NL_bin_34_GM000995.
- Beta-Alanine + ATP + (R)-Pantoate -> AMP + H+ + (R)-Pantothenate + Diphosphate in the cytosol. Pantoate---beta-alanine ligase (EC 6.3.2.1), encoded by NL_bin_34_GM001760.

Urea cycle and metabolism of amino groups
- 4-Aminobutanal + H2O + NADP+ <-> 4-Aminobutanoate + 2 H+ + NADPH in the cytosol. 4-Aminobutyraldehyde:NAD+ oxidoreductase (EC 1.2.1.3), no gene assigned.

Alanine, aspartate and glutamate metabolism
- 4-Aminobutanoate + Glyoxylate -> Glycine + Succinic semialdehyde in the cytosol. A4GA, no gene assigned.

Pentose and glucuronate interconversions
- Alpha-L-Arabinan (3 subunits) + 2 H2O -> 3 L-Arabinose in the extracellular space. Alpha-N-arabinofuranosidase, encoded by NL_bin_34_GM001311.

Fatty Acid Degradation
- Crotonoyl-CoA + H+ + NADH -> Butanoyl-CoA + NAD+ in the cytosol. Acyl-CoA dehydrogenase (butanoyl-CoA) (EC 1.3.1.44, 1.3.1.9, 1.3.99.2), encoded by NL_bin_34_GM001554.
- NAD+ + Tetradecanoyl-CoA (n-C14:0CoA) <-> H+ + NADH + Trans-Tetradec-2-enoyl-CoA in the cytosol. Acyl-CoA dehydrogenase (tetradecanoyl-CoA) (EC 1.3.99.3), no gene assigned.

Lipids
- 2 2-Methylbutanoyl-CoA + O2 -> 2 Trans-2-Methylbut-2-enoyl-CoA + 2 H2O in the cytosol. Acyl CoA dehydrogenase  2 methylbutnoyl CoA (EC 1.3.99.2), encoded by NL_bin_34_GM001554.
- Acetyl-CoA + 17 H+ + 6 Malonyl CoA + 12 NADPH -> 6 CO2 + 7 CoA + 5 H2O + 12 NADP+ + Tetradecanoate (n-C14:0) in the cytosol. B-ketoacyl synthetase (n-C14:0) (EC 2.3.1.41), encoded by (NL_bin_34_GM000047 and NL_bin_34_GM001274 and NL_bin_34_GM002016) or (NL_bin_34_GM000047 and NL_bin_34_GM001274 and NL_bin_34_GM001575 and NL_bin_34_GM002016).

Propanoate metabolism
- ATP + CoA + Propionate (n-C3:0) -> AMP + Propanoyl-CoA + Diphosphate in the cytosol. Acetyl-CoA synthase (propionate) (EC 6.2.1.17), encoded by NL_bin_34_GM000347.
- ATP + Bicarbonate + Propanoyl-CoA -> ADP + H+ + (S)-Methylmalonyl-CoA + Phosphate in the cytosol. Propionyl-CoA carboxylase (EC 6.4.1.3), encoded by NL_bin_34_GM000614.

Alternate Carbon, Butanediol Metabolism
- R Acetoin + CoA + NAD+ -> Acetaldehyde + Acetyl-CoA + H+ + NADH in the cytosol. Acetoin dehydrogenase, encoded by NL_bin_34_GM002188 or (NL_bin_34_GM002187 and NL_bin_34_GM002188).

Purine metabolism (De novo)
- 5-amino-1-(5-phospho-D-ribosyl)imidazole + ATP + CO2 + H2O -> 5-amino-1-(5-phospho-D-ribosyl)imidazole-4-carboxylate + ADP + 2 H+ + Phosphate in the cytosol. Phosphoribosylaminoimidazole carboxylase  ATP dependent, no gene assigned.
- ATP + Glycine + 5-Phospho-beta-D-ribosylamine <-> ADP + N1-(5-Phospho-D-ribosyl)glycinamide + H+ + Phosphate in the cytosol. Phosphoribosylamine---glycine ligase (EC 6.3.4.13), encoded by NL_bin_34_GM001429.

Glycerolipid metabolism
- D-Glyceraldehyde + H+ + NADPH <-> Glycerol + NADP+ in the cytosol. Alcohol dehydrogenase  glycerol  NADP (EC 1.1.1.2, 1.1.1.21, 1.1.1.372, 1.1.1.72), encoded by NL_bin_34_GM000727 or NL_bin_34_GM002191.

Phenylalanine, tyrosine and tryptophan biosynthesis
- Chorismate + Ammonium -> Anthranilate + H2O + H+ + Pyruvate in the cytosol. Anthranilate synthase 2 (EC 4.1.3.27), encoded by NL_bin_34_GM000529 or NL_bin_34_GM000530 or (NL_bin_34_GM000529 and NL_bin_34_GM000530).

Nicotinate and nicotinamide metabolism
- L-Aspartate + NAD+ -> 2 H+ + Iminoaspartate + NADH in the cytosol. L-aspartate oxidase (EC 1.4.1.21), encoded by NL_bin_34_GM000689.

Starch and sucrose metabolism
- Cellobiose + H2O <-> 2 D-Glucose in the cytosol. Beta-glucosidase (EC 3.2.1.21, 3.2.1.74), encoded by NL_bin_34_GM000563 or NL_bin_34_GM001945.

ROS Detoxification
- 2 Hydrogen peroxide -> 2 H2O + O2 in the cytosol. Catalase (EC 1.11.1.21, 1.11.1.6), encoded by NL_bin_34_GM001252.
- 2 H+ + 2 Superoxide anion -> Hydrogen peroxide + O2 in the cytosol. Superoxide dismutase (EC 1.15.1.1), encoded by NL_bin_34_GM001605.

Membrane bioenergetics
- 2 H+ [cytosol] + Menaquinol 7 [cytosol] + 0.5 O2 [cytosol] -> H2O [cytosol] + 2 H+ [extracellular space] + Menaquinone 7 [cytosol]. Menaquinol oxidase  71 protons, no gene assigned.

Glyoxylate and dicarboxylate metabolism
- 4 Hydroxy 2 oxoglutarate <-> Glyoxylate + Pyruvate in the cytosol. 2-dehydro-3-deoxy-phosphogluconate aldolase (EC 4.1.3.16, 4.1.3.42), encoded by NL_bin_34_GM000737.
- Glycolate + O2 -> Glyoxylate + Hydrogen peroxide in the cytosol. Glycolate oxidase (EC 1.1.3.15), encoded by NL_bin_34_GM002276.

Lysine biosynthesis
- 2,3-Dihydrodipicolinate + H+ + NADH -> NAD+ + 2,3,4,5-Tetrahydrodipicolinate in the cytosol. Dihydrodipicolinate reductase (NADH) reversible (EC 1.3.1.26), encoded by NL_bin_34_GM002235.

Folate biosynthesis
- Dihydroneopterin -> 2 Amino 4 hydroxy 6 hydroxymethyl 7 8 dihydropteridine + Glycolaldehyde in the cytosol. Dihydroneopterin aldolase, encoded by NL_bin_34_GM000945.

Riboflavin metabolism
- GTP + 3 H2O -> 2 5 Diamino 6 hydroxy 4 5 phosphoribosylamino pyrimidine + Formate + 2 H+ + Diphosphate in the cytosol. GTP cyclohydrolase II, encoded by NL_bin_34_GM000341.
- 2 5 Diamino 6 hydroxy 4 5 phosphoribosylamino pyrimidine + H2O + H+ -> 5-Amino-6-(5'-phosphoribosylamino)uracil + Ammonium in the cytosol. Diaminohydroxyphosphoribosylaminopyrimidine deaminase, encoded by NL_bin_34_GM000682.

Terpenoid backbone biosynthesis
- 1-hydroxy-2-methyl-2-(E)-butenyl 4-diphosphate + H+ + NADPH -> Dimethylallyl diphosphate + H2O + NADP+ in the cytosol. 1-hydroxy-2-methyl-2-(E)-butenyl 4-diphosphate reductase (dmpp) (EC 1.17.1.2), encoded by NL_bin_34_GM001548.
- 1-hydroxy-2-methyl-2-(E)-butenyl 4-diphosphate + H+ + NADPH -> H2O + Isopentenyl diphosphate + NADP+ in the cytosol. 1-hydroxy-2-methyl-2-(E)-butenyl 4-diphosphate reductase (ipdp) (EC 1.17.1.2), encoded by NL_bin_34_GM001548.

Energy Metabolism
- FADH2 + Menaquinone 8 -> FAD + Menaquinol 8 in the cytosol. Menaquinone:FAD oxidoreductase, encoded by NL_bin_34_GM001552 and NL_bin_34_GM001553.

Transport, solvent extrusion
- Formaldehyde [cytosol] + H+ [periplasm] -> Formaldehyde [extracellular space] + H+ [cytosol]. Formaldehyde extrusion pump, encoded by NL_bin_34_GM000288.
- H+ [periplasm] + Indole [cytosol] -> H+ [cytosol] + Indole [extracellular space]. Indole transport out via proton antiport  cytosolexternal, encoded by NL_bin_34_GM000288 or NL_bin_34_GM001746.

Iron uptake and metabolism
- Iron (Fe3+) + Pyoverdine P putida specific <-> Ferrypyoverdine P putida KT2440 specific in the extracellular space. Ferripyoverdine complex formation  P putida KT2440 specific, spontaneous (no gene).

Oxidoreduction of electron transfer metabolites
- Oxidized ferredoxin + Hydrogen -> Reduced ferredoxin + 2 H+ in the cytosol. FNRR3, encoded by NL_bin_34_GM000424.
- 4.5 H+ [cytosol] + NADH [cytosol] + Ubiquinone-8 [cytosol] -> 3.5 H+ [extracellular space] + NAD+ [cytosol] + Ubiquinol-8 [cytosol]. NADH dehydrogenase (ubiquinone-8 & 3.5 protons) (EC 1.6.5.3), encoded by NL_bin_34_GM000413 and NL_bin_34_GM000414 and NL_bin_34_GM000415.

Glycine, serine and threonine metabolism
- Glycine + H+ + Lipoylprotein S2X -> S Aminomethyldihydrolipoylprotein CH6NS2X + CO2 in the cytosol. Glycine-cleavage complex (EC 1.4.4.2), encoded by NL_bin_34_GM001478.
- L-Serine <-> D-Serine in the cytosol. Serine racemase (EC 5.1.1.10, 5.1.1.18), encoded by NL_bin_34_GM001060 or NL_bin_34_GM001527.

Glucan Metabolism
- Beta-1,3/1,4-glucan (Barley, n=4, Glc beta1->3,4 Glc) + 3 H2O -> 4 D-Glucose in the cytosol. Glucan hydrolysis by beta-1,4- and beta-1,3 glucosidase, encoded by NL_bin_34_GM000563 or NL_bin_34_GM001945.
- Beta-1,3/1,4-glucan (Barley, n=6, Glc beta1->3,4 Glc) + 5 H2O -> 6 D-Glucose in the cytosol. Glucan hydrolysis by beta-1,4- and beta-1,3 glucosidase, encoded by NL_bin_34_GM000563 or NL_bin_34_GM001945.

Amino acid metabolism: Alanine, Aspartate and Glutamate metabolism
- 2-Oxoglutarate + 2 Reduced ferredoxin + L-Glutamine + 2 H+ -> 2 Oxidized ferredoxin + 2 L-Glutamate in the cytosol. Glutamate synthase (ferredoxin), no gene assigned.

Glyoxylate Metabolism
- Glyoxylate + H+ + NADH -> Glycolate + NAD+ in the cytosol. Glycolate dehydrogenase (NAD) (EC 1.1.1.26, 1.1.1.29, 1.1.1.79), no gene assigned.

Hydrogen production
- H+ + NADPH -> Hydrogen + NADP+ in the cytosol. Bidirectional [NiFe] Hydrogenase (EC 1.12.1.3, 1.12.1.5), encoded by NL_bin_34_GM001513.

Nitrite metabolism
- 2 H+ + Hydroxylamine + NADH <-> H2O + NAD+ + Ammonium in the cytosol. Hydroxylamine reductase (EC 1.7.1.10, 1.7.99.1), encoded by NL_bin_34_GM000346.

Sulfite metabolism
- Mercaptopyruvate + Sulfite -> Pyruvate + Thiosulfate in the cytosol. 3-Mercaptopyruvate:Cyanide Sulfurtransferase, no gene assigned.

Fatty acid elongation
- Acetyl-CoA + 20 H+ + 7 Malonyl CoA + 14 NADPH -> 7 CO2 + 8 CoA + 6 H2O + Hexadecanoate (n-C16:0) + 14 NADP+ in the cytosol. B-ketoacyl synthetase (palmitate, n-C16:0) (EC 2.3.1.41, 2.3.1.85), encoded by NL_bin_34_GM002016 or (NL_bin_34_GM000047 and NL_bin_34_GM001274 and NL_bin_34_GM002016).

Carbohydrates and related molecules
- Alpha L Arabinan + 3 H2O -> 3 L-Arabinose in the extracellular space. Alpha N arabinofuranosidase, encoded by NL_bin_34_GM001311 or NL_bin_34_GM001716.

Laminarine Metabolism
- H2O + Laminaribiose -> 2 D-Glucose in the cytosol. Laminaribiase, encoded by NL_bin_34_GM000563 or NL_bin_34_GM001945.

Tryptophan metabolism
- H+ + L-Tryptophan -> CO2 + Tryptamine cytosol in the cytosol. L-Tryptophan decarboxy-lyase (EC 4.1.1.28), encoded by NL_bin_34_GM001589.
- H2O + O2 + Tryptamine cytosol -> Hydrogen peroxide + Indole 3 acetaldehyde + Ammonium in the cytosol. Tryptamine:oxygen oxidoreductase(deaminating)(flavin-containing) (EC 1.4.3.21, 1.4.3.22, 1.4.3.4, 1.4.3.5, 1.4.3.6, 1.5.3.17), no gene assigned.

Photosynthesis
- H+ + NADPH + 0.5 O2 -> H2O + NADP+ in the cytosol. Mehler reaction (EC 1.6.3.2), encoded by NL_bin_34_GM001742.

Cofactor and Prosthetic Group Biosynthesis, Terpenoid backbone biosynthesis
- 2-C-methyl-D-erythritol 4-phosphate + CTP + H+ -> 4-(cytidine 5'-diphospho)-2-C-methyl-D-erythritol + Diphosphate in the cytosol. 2-C-methyl-D-erythritol 4-phosphate cytidylyltransferase, encoded by NL_bin_34_GM000364.

Cysteine and methionine metabolism
- L-Methionine <-> D-Methionine in the cytosol. METRR, encoded by NL_bin_34_GM001527.

Cofactor biosynthesis: Folate biosynthesis
- 2 H+ + 5,10-Methylenetetrahydrofolate + NADPH -> 5-Methyltetrahydrofolate + NADP+ in the cytosol. 5, 10 methylenetetrahydrofolate reductase NADPH (EC 1.5.1.20), encoded by NL_bin_34_GM000669.

Nucleotides
- ATP + DIDP; 2'-deoxyinosine-5'-diphosphate(3-) <-> ADP + DITP(4-) in the cytosol. Nucleoside-diphosphate kinase (ATP dIDP) (EC 2.7.4.6), encoded by NL_bin_34_GM002329.
- ATP + H+ + Sulfate -> Adenosine 5'-phosphosulfate + Diphosphate in the cytosol. Sulfate adenylyltransferase (EC 2.7.7.4), encoded by NL_bin_34_GM000595 or (NL_bin_34_GM000593 and NL_bin_34_GM000595).

Other
- H+ + Ammonia <-> Ammonium in the cytosol. Ammomnium proton dissociation, spontaneous (no gene).

Biomass and maintenance functions
- ATP + H2O -> ADP + H+ + Phosphate in the cytosol. Nucleoside-triphosphatase (ATP) (EC 3.6.1.15, 3.6.1.3, 3.6.1.5, 3.6.1.8, 3.6.3.1, 3.6.3.10, 3.6.3.11, 3.6.3.12, 3.6.3.14, 3.6.3.15, 3.6.3.16, 3.6.3.17, 3.6.3.18, 3.6.3.19, 3.6.3.2, 3.6.3.20, 3.6.3.21, 3.6.3.22, 3.6.3.23, 3.6.3.24, 3.6.3.25, 3.6.3.26, 3.6.3.27, 3.6.3.28, 3.6.3.29, 3.6.3.3, 3.6.3.30, 3.6.3.31, 3.6.3.32, 3.6.3.33, 3.6.3.34, 3.6.3.35, 3.6.3.36, 3.6.3.37, 3.6.3.38, 3.6.3.39, 3.6.3.4, 3.6.3.40, 3.6.3.41, 3.6.3.42, 3.6.3.43, 3.6.3.44, 3.6.3.46, 3.6.3.47, 3.6.3.48, 3.6.3.49, 3.6.3.5, 3.6.3.50, 3.6.3.51, 3.6.3.52, 3.6.3.53, 3.6.3.54, 3.6.3.6, 3.6.3.7, 3.6.3.8, 3.6.3.9, 3.6.4.1, 3.6.4.10, 3.6.4.11, 3.6.4.12, 3.6.4.13, 3.6.4.2, 3.6.4.3, 3.6.4.4, 3.6.4.5, 3.6.4.6, 3.6.4.7, 3.6.4.8, 3.6.4.9), encoded by NL_bin_34_GM000994 or NL_bin_34_GM001622.
- ATP + H2O -> ADP + H+ + Phosphate in the cytosol. ATP maintenance requirement (EC 3.6.1.15, 3.6.1.3, 3.6.1.5), no gene assigned.

Ubiquinone and other terpenoid-quinone biosynthesis
- All-trans-Heptaprenyl diphosphate + Isopentenyl diphosphate -> All-trans-Octaprenyl diphosphate + Diphosphate in the cytosol. R05611, no gene assigned.

D-Arginine and D-ornithine metabolism
- Ornithine -> D-Ornithine in the cytosol. ORNR, encoded by NL_bin_34_GM001527.

Gluconeogenesis
- H+ + Lipoamide + Pyruvate -> S-Acetyldihydrolipoamide + CO2 in the cytosol. Pyruvate dehydrogenase (lipoamide) (EC 1.2.4.1), encoded by NL_bin_34_GM001478.
- S-Acetyldihydrolipoamide + CoA <-> Acetyl-CoA + Dihydrolipoamide in the cytosol. Pyruvate dehydrogenase (dihydrolipoamide) reversible (EC 2.3.1.12, 2.3.1.168), no gene assigned.

TCA cycle
- Dihydrolipoamide + NAD+ -> H+ + Lipoamide + NADH in the cytosol. Pyruvate dehydrogenase (dihydrolipoamide dehydrogenase) reversible (EC 1.8.1.4), encoded by NL_bin_34_GM001478.

Vitamins and Cofactor Biosynthesis
- D-4'-Phosphopantothenate + CTP + L-Cysteine -> N-((R)-4-Phosphopantothenoyl)-L-cysteine + CDP + H+ + Phosphate in the cytosol. Phosphopantothenate-cysteine ligase (EC 6.3.2.5), encoded by NL_bin_34_GM000429.

CoA Biosynthesis
- D-4'-Phosphopantothenate + ATP + L-Cysteine -> N-((R)-4-Phosphopantothenoyl)-L-cysteine + AMP + H+ + Diphosphate in the cytosol. 4'-Phosphopantothenate:L-cysteine ligase (EC 6.3.2.5), encoded by NL_bin_34_GM000429.

Amino acid metabolism: Proline and Arginine metabolism
- 2-Oxoglutarate + O2 + L-Proline -> Trans 4 Hydroxy L proline + CO2 + Succinate in the cytosol. Prolyl 4-hydroxylase (EC 1.14.11.2), no gene assigned.

PHAs Metabolism
- (R)-3-hydroxy-cis-myristol-7-eoyl-CoA <-> H2O + Trans cis tetradeca 2 7 dienoyl CoA in the cytosol. 3 hydroxyacyl Coa dehydratase   3R  3 hydroxy  7Z  tetradecenyl CoA, no gene assigned.
- (R)-3-hydroxy-cis-myristol-7-eoyl-CoA + H2O -> 3 hydroxy cis myristol 7 en + CoA + H+ in the cytosol. R hydroxy acyl CoA thioesterase  C141, no gene assigned.

Thiamine metabolism
- ATP + Thiamin -> AMP + H+ + Thiamine diphosphate in the cytosol. Thiamine diphosphokinase (EC 2.7.6.2), no gene assigned.

Aminosugar metabolism
- H2O + UDP-N-acetyl-D-glucosamine <-> N-Acetyl-D-mannosamine + H+ + UDP in the cytosol. UDP-N-acetyl-D-glucosamine 2-epimerase (Hydrolysis) (EC 3.2.1.183, 5.1.3.14, 5.1.3.7), encoded by NL_bin_34_GM001043 or NL_bin_34_GM001665.
- UDP-N-acetyl-D-glucosamine <-> UDP-N-acetyl-D-galactosamine in the cytosol. UDP-N-acetylglucosamine 4-epimerase (EC 5.1.3.2, 5.1.3.7), encoded by NL_bin_34_GM001043 or NL_bin_34_GM001766.

Cell Wall/Membrane/Envelope Metabolism
- Phosphoenolpyruvate + UDP-N-acetyl-D-glucosamine -> Phosphate + UDP-N-acetyl-3-O-(1-carboxyvinyl)-D-glucosamine in the cytosol. UDP-N-acetylglucosamine 1-carboxyvinyltransferase, encoded by NL_bin_34_GM001723.

Channel-type facilitator
- Zinc [extracellular space] -> Zinc [cytosol]. Cation Diffusion Facilitator (Cdf) Tcdb:2.A.4.2.3, encoded by NL_bin_34_GM000577 or NL_bin_34_GM000713.

Aminosugars metabolism
- Acetyl-CoA + D-Glucosamine 6-phosphate -> N-Acetyl-D-glucosamine 6-phosphate + CoA + H+ in the cytosol. N acetylglucosamine 6 phosphate synthase (EC 2.3.1.4), no gene assigned.

Amino sugar metabolism
- N-Acetyl-D-glucosamine 6-phosphate + H+ + UTP -> Diphosphate + UDP-N-acetyl-D-glucosamine in the cytosol. UDP-N-acetylglucosamine diphosphorylase (EC 2.7.7.23), no gene assigned.

Valine, leucine and isoleucine biosynthesis
- 3-Carboxy-3-hydroxy-4-methylpentanoate -> 3-Carboxy-2-hydroxy-4-methylpentanoate + H2O in the cytosol. IP3DH, no gene assigned.

Cofactor and Prosthetic Group Biosynthesis, Thiamine Metabolism
- 4-Hydroxy-benzyl alcohol + NAD+ <-> 4-Hydroxybenzaldehyde + H+ + NADH in the cytosol. 4 hydroxy benzyl alcohol dehydrogenase, no gene assigned.